Lactobacillus reuteri strain I49 (Tjmoutinho/Lactobacillus): Histidine metabolism
Organism: Limosilactobacillus reuteri
4 reactions and 4 genes.
The model file names no subsystems; reactions are grouped by the subsystem or pathway that their identifiers have in BiGG, VMH, KEGG or MetaCyc, so a group may be only a fragment of its pathway.

reaction | equation | compartment | EC | gene rule | PMID
beta-Alanyl-N(pai)-methyl-L-histidine hydrolase | H2O + Anserine <-> beta-Alanine + 1-Methylhistidine | cytosol | 3.4.13.20, 3.4.13.5 | 1598_._258_._peg_._269 | -
N-Formimino-L-glutamate formiminohydrolase | L-Glutamate + Formamide -> H2O + N-Formimino-L-glutamate | cytosol | 3.5.3.8 | 1598_._258_._peg_._1770 | -
5-Formiminotetrahydrofolate:L-glutamate N-formiminotransferase | L-Glutamate + 5-Formiminotetrahydrofolate <-> Tetrahydrofolate + N-Formimino-L-glutamate | cytosol | 2.1.2.5 | 1598_._258_._peg_._822 | -
D-erythro-1-(Imidazol-4-yl)glycerol 3-phosphate hydro-lyase | D-erythro-imidazol-glycerol-phosphate -> H2O + imidazole acetol-phosphate | cytosol | 4.2.1.19 | 1598_._258_._peg_._1195 | -